One subsystem of Leaf272 (apachecolab/GEM-Generation-Pipeline), a genome-scale metabolic model of an organism or community that the file does not name: 34 reactions and 17 genes.

1. Acyl-[acyl-carrier-protein] synthetase  (n-C14:1), EC 6.2.1.20
   Acyl carrier protein + ATP + Tetradecenoate (n-C14:1) → AMP + Diphosphate + Cis-tetradec-7-enoyl-[acyl-carrier protein] (n-C14:1)  (cytosol)

2. Acyl-CoA dehydrogenase (hexadecanoyl-CoA)
   NAD+ + Palmitoyl-CoA (n-C16:0CoA) ⇌ H+ + Trans-Hexadec-2-enoyl-CoA + NADH  (cytosol)
   Genes: WP_056575380.1

3. 3-hydroxyacyl-CoA dehydratase (3-hydroxyhexadecanoyl-CoA), EC 4.2.1.17, 4.2.1.74
   (S)-3-Hydroxyhexadecanoyl-CoA ⇌ H_2O + Trans-Hexadec-2-enoyl-CoA  (cytosol)
   Genes: WP_056573576.1 or WP_082480772.1 or WP_235497434.1

4. 3-hydroxyacyl-CoA dehydratase (3-hydroxybutanoyl-CoA), EC 4.2.1.150, 4.2.1.17, 4.2.1.55
   (S)-3-Hydroxybutanoyl-CoA ⇌ Crotonoyl-CoA + H_2O  (cytosol)
   Genes: WP_056573576.1 or WP_082480772.1 or WP_235497434.1

5. 3-hydroxyacyl-CoA dehydratase (3-hydroxyisobutyryl-CoA) (mitochondria), EC 4.2.1.17
   2-Methylprop-2-enoyl-CoA + H_2O → (S)-3-Hydroxyisobutyryl-CoA  (cytosol)
   Genes: WP_056573952.1 or WP_056574239.1 or WP_056575158.1 or WP_056576906.1 or WP_082480772.1

6. 3-hydroxyacyl-CoA dehydratase (3-hydroxyhexanoyl-CoA), EC 4.2.1.17, 4.2.1.74
   (S)-3-Hydroxyhexanoyl-CoA ⇌ H_2O + Trans-Hex-2-enoyl-CoA  (cytosol)
   Genes: WP_056573576.1 or WP_082480772.1 or WP_235497434.1

7. 3-hydroxyacyl-CoA dehydratase (3-hydroxyoctanoyl-CoA), EC 4.2.1.17, 4.2.1.74
   (S)-3-Hydroxyoctanoyl-CoA ⇌ H_2O + Trans-Oct-2-enoyl-CoA  (cytosol)
   Genes: WP_056573576.1 or WP_082480772.1 or WP_235497434.1

8. 3-hydroxyacyl-CoA dehydratase (3-hydroxydecanoyl-CoA), EC 4.2.1.17, 4.2.1.74
   (S)-3-Hydroxydecanoyl-CoA ⇌ Trans-Dec-2-enoyl-CoA + H_2O  (cytosol)
   Genes: WP_056573576.1 or WP_082480772.1 or WP_235497434.1

9. 3-hydroxyacyl-CoA dehydratase (3-hydroxydodecanoyl-CoA), EC 4.2.1.17, 4.2.1.74
   (S)-3-Hydroxydodecanoyl-CoA ⇌ Trans-Dodec-2-enoyl-CoA + H_2O  (cytosol)
   Genes: WP_056573576.1 or WP_082480772.1 or WP_235497434.1

10. 3-hydroxyacyl-CoA dehydratase (3-hydroxytetradecanoyl-CoA), EC 4.2.1.17, 4.2.1.74
   (S)-3-Hydroxytetradecanoyl-CoA ⇌ H_2O + Trans-Tetradec-2-enoyl-CoA  (cytosol)
   Genes: WP_056573576.1 or WP_082480772.1 or WP_235497434.1

11. Fatty-acid-CoA thioesterase (decanoate), EC 3.1.2.2
   Decanoyl-CoA (n-C10:0CoA) + H_2O → CoA + Decanoate (n-C10:0) + H+  (cytosol)
   Genes: WP_055967940.1

12. Fatty acid synthase  n C120, EC 2.3.1.85
   Decanoate (n-C10:0) + 3 H+ + Malonyl CoA + 2 NADPH → CO_2 + CoA + Dodecanoate (n-C12:0) + H_2O + 2 NADP+  (cytosol)
   Genes: WP_056575044.1 and WP_056575732.1

13. Acyl-[acyl-carrier-protein] synthetase  (n-C12:0), EC 6.2.1.
   Acyl carrier protein + ATP + Dodecanoate (n-C12:0) → AMP + Dodecanoyl-ACP (n-C12:0ACP) + Diphosphate  (cytosol)

14. Fatty acid synthase  n C140, EC 2.3.1.85
   Dodecanoate (n-C12:0) + 3 H+ + Malonyl CoA + 2 NADPH → CO_2 + CoA + H_2O + 2 NADP+ + Tetradecanoate (n-C14:0)  (cytosol)
   Genes: WP_056575044.1 and WP_056575732.1

15. Fatty-acid-CoA thioesterase (dodecanoate), EC 3.1.2.2
   Dodecanoyl-CoA (n-C12:0CoA) + H_2O → CoA + Dodecanoate (n-C12:0) + H+  (cytosol)
   Genes: WP_055967940.1

16. Fatty-acid-CoA thioesterase (tetradecanoate), EC 3.1.2.2
   H_2O + Tetradecanoyl-CoA (n-C14:0CoA) → CoA + H+ + Tetradecanoate (n-C14:0)  (cytosol)
   Genes: WP_055967940.1

17. Fatty acid synthase  n C160, EC 2.3.1.85
   3 H+ + Malonyl CoA + 2 NADPH + Tetradecanoate (n-C14:0) → CO_2 + CoA + H_2O + Hexadecanoate (n-C16:0) + 2 NADP+  (cytosol)
   Genes: WP_056575044.1 and WP_056575732.1

18. Fatty acid synthase  n C180, EC 2.3.1.85
   3 H+ + Hexadecanoate (n-C16:0) + Malonyl CoA + 2 NADPH → CO_2 + CoA + H_2O + 2 NADP+ + Octadecanoate (n-C18:0)  (cytosol)
   Genes: WP_056575044.1 and WP_056575732.1

19. Palmitoyl CoA desaturase  n C160CoA   n C161CoA, EC 1.14.19.1
   H+ + NADPH + O_2 + Palmitoyl-CoA (n-C16:0CoA) → 2 H_2O + Hexadecenoyl-CoA (n-C16:1CoA) + NADP+  (cytosol)
   Genes: WP_056576586.1

20. Stearoyl CoA desaturase  n C180CoA   n C181CoA, EC 1.14.19.1
   H+ + NADPH + O_2 + Stearoyl-CoA (n-C18:0CoA) → 2 H_2O + NADP+ + Octadecenoyl-CoA (n-C18:1CoA)  (cytosol)
   Genes: WP_056576586.1

21. Fatty acid synthase  n C80   lumped reaction, EC 2.3.1.85
   Acetyl-CoA + 8 H+ + 3 Malonyl CoA + 6 NADPH → 3 CO_2 + 4 CoA + 2 H_2O + 6 NADP+ + Octanoate (n-C8:0)  (cytosol)
   Genes: WP_056575044.1 and WP_056575732.1

22. Fatty acid synthase  n C100, EC 2.3.1.85
   3 H+ + Malonyl CoA + 2 NADPH + Octanoate (n-C8:0) → CO_2 + CoA + Decanoate (n-C10:0) + H_2O + 2 NADP+  (cytosol)
   Genes: WP_056575044.1 and WP_056575732.1

23. 3-hydroxyacyl-CoA dehydrogenase (acetoacetyl-CoA), EC 1.1.1.35
   Acetoacetyl-CoA + H+ + NADH ⇌ (S)-3-Hydroxybutanoyl-CoA + NAD+  (cytosol)
   Genes: WP_056574820.1 or WP_056576720.1

24. 3-hydroxyacyl-CoA dehydrogenase (3-oxohexanoyl-CoA), EC 1.1.1.211, 1.1.1.35
   3-Oxohexanoyl-CoA + H+ + NADH ⇌ (S)-3-Hydroxyhexanoyl-CoA + NAD+  (cytosol)
   Genes: WP_056576720.1

25. 3-hydroxyacyl-CoA dehydrogenase (3-oxooctanoyl-CoA), EC 1.1.1.211, 1.1.1.35
   3-Oxooctanoyl-CoA + H+ + NADH ⇌ (S)-3-Hydroxyoctanoyl-CoA + NAD+  (cytosol)
   Genes: WP_056576720.1

26. 3-hydroxyacyl-CoA dehydrogenase (3-oxodecanoyl-CoA), EC 1.1.1.211, 1.1.1.35
   3-Oxodecanoyl-CoA + H+ + NADH ⇌ (S)-3-Hydroxydecanoyl-CoA + NAD+  (cytosol)
   Genes: WP_056576720.1

27. 3-hydroxyacyl-CoA dehydrogenase (3-oxododecanoyl-CoA), EC 1.1.1.211, 1.1.1.35
   3-Oxododecanoyl-CoA + H+ + NADH ⇌ (S)-3-Hydroxydodecanoyl-CoA + NAD+  (cytosol)
   Genes: WP_056576720.1

28. 3-hydroxyacyl-CoA dehydrogenase (3-oxotetradecanoyl-CoA), EC 1.1.1.211, 1.1.1.35
   3-Oxotetradecanoyl-CoA + H+ + NADH ⇌ (S)-3-Hydroxytetradecanoyl-CoA + NAD+  (cytosol)
   Genes: WP_056576720.1

29. 3-hydroxyacyl-CoA dehydrogenase (3-oxohexadecanoyl-CoA), EC 1.1.1.211, 1.1.1.35
   3-Oxohexadecanoyl-CoA + H+ + NADH ⇌ (S)-3-Hydroxyhexadecanoyl-CoA + NAD+  (cytosol)
   Genes: WP_056576720.1

30. 3 hydroxyacyl CoA dehydrogenase  2 Methylacetoacetyl CoA, EC 1.1.1.178, 1.1.1.35
   (S)-3-Hydroxy-2-methylbutyryl-CoA + NAD+ ⇌ 2-Methyl-3-acetoacetyl-CoA + H+ + NADH  (cytosol)
   Genes: WP_056574820.1 or WP_056575729.1

31. 3-hydroxyadipyl-CoA dehydrogenase (NAD+), EC 1.1.1.157, 1.1.1.35
   (3S)-3-Hydroxyadipyl-CoA + NAD+ ⇌ H+ + NADH + 3-Oxoadipyl-CoA  (cytosol)
   Genes: WP_082480327.1

32. B-ketoacyl synthetase (octadecanoate), EC 2.3.1.41
   Acetyl-CoA + 23 H+ + 8 Malonyl CoA + 16 NADPH → 8 CO_2 + 9 CoA + 7 H_2O + 16 NADP+ + Octadecanoate (n-C18:0)  (cytosol)
   Genes: WP_056553071.1

33. B-ketoacyl synthetase (n-C14:0), EC 2.3.1.41
   Acetyl-CoA + 17 H+ + 6 Malonyl CoA + 12 NADPH → 6 CO_2 + 7 CoA + 5 H_2O + 12 NADP+ + Tetradecanoate (n-C14:0)  (cytosol)
   Genes: WP_056553071.1

34. B-ketoacyl synthetase (palmitate, n-C16:0), EC 2.3.1.41, 2.3.1.85
   Acetyl-CoA + 20 H+ + 7 Malonyl CoA + 14 NADPH → 7 CO_2 + 8 CoA + 6 H_2O + Hexadecanoate (n-C16:0) + 14 NADP+  (cytosol)
   Genes: WP_056553071.1

Subsystem: Fatty acid synthesis